Ubiquinone and other terpenoid-quinone biosynthesis in Candidatus Gastranaerophilales sp2 (metagenomic species pangenome msp_0838)
Subsystem of Gut microbiome atlas model msp_0838, a genome-scale metabolic model of Candidatus Gastranaerophilales sp2 (metagenomic species pangenome msp_0838). It holds 11 reactions.
The model file names no subsystems; reactions are grouped by the subsystem or pathway that their identifiers have in BiGG, VMH, KEGG or MetaCyc, so a group may be only a fragment of its pathway.

1. L-Tyrosine:2-oxoglutarate aminotransferase (rxn00527), EC 2.6.1.1, 2.6.1.1, 2.6.1.9, 2.6.1.5, 2.6.1.57, 2.6.1.9
   2-Oxoglutarate + L-Tyrosine ⇌ L-Glutamate + p-hydroxyphenylpyruvate  (cytosol)

2. 4-Hydroxybenzoyl-CoA hydrolase (rxn00965), EC 3.1.2.23
   H2O + 4-Hydroxybenzoyl-CoA → CoA + H+ + 4-Hydroxybenzoate  (cytosol)

3. Octaprenyl-hydroxybenzoate decarboxylase (rxn03393), EC 4.1.1.-
   H+ + 3-Octaprenyl-4-hydroxybenzoate → CO2 + 2-Octaprenylphenol  (cytosol)

4. rxn03397, EC 2.1.1.-
   S-Adenosyl-L-methionine + 2-Octaprenyl-6-methoxy-1,4-benzoquinone → S-Adenosyl-homocysteine + H+ + 2-Octaprenyl-3-methyl-6-methoxy-1,4-benzoquinone  (cytosol)

5. rxn04673, EC 2.5.1.-
   1-4-Dihydroxy-2-naphthoate + Phytyl diphosphate → CO2 + PPi + H+ + Demethylphylloquinone  (cytosol)

6. rxn04674, EC 2.1.1.-
   S-Adenosyl-L-methionine + Demethylphylloquinone → S-Adenosyl-homocysteine + H+ + Vitamin K1  (cytosol)

7. s-adenosylmethione:2-demethylmenaquinol methyltransferase (rxn06831), EC 2.1.1.-
   S-Adenosyl-L-methionine + H+ + 2dmmq7 → S-Adenosyl-homocysteine + mql7  (cytosol)

8. rxn11642, EC 4.1.1.-
   CO2 + 2-Polyprenylphenol ⇌ H+ + 4-Hydroxy-3-polyprenylbenzoate  (cytosol)

9. 2-succinyl-6-hydroxy-2,4-cyclohexadiene-1-carboxylate synthase (rxn11703), EC 4.2.99.20
   2-Succinyl-5-enolpyruvyl-6-hydroxy-3-cyclohexene-1-carboxylate → Pyruvate + SHCHC  (cytosol)

10. O-succinylbenzoate-CoA synthase (rxn02832), EC 4.2.1.-, 4.2.1.113
   SHCHC → H2O + Succinylbenzoate  (cytosol)

11. O-Succinylbenzoate:CoA ligase (AMP-forming) (rxn02831), EC 6.2.1.26
   ATP + CoA + H+ + Succinylbenzoate → PPi + AMP + Succinylbenzoyl-CoA  (cytosol)